One subsystem of AGORA2 Klebsiella pneumoniae UHKPC09, a genome-scale metabolic model of Klebsiella pneumoniae UHKPC09, version 2.01: 10 reactions and 4 genes.
Reactions are grouped by the subsystem they have in other AGORA2 strains.

1. 2-fluorobenzoate,NADH:oxygen oxidoreductase (1,2-hydroxylating)
   2-Fluorobenzoate + H+ + NADH + O2 → 2-Fluorocyclohexadiene-cis,cis-1,2-diol-1-carboxylate + NAD+  (cytoplasm)
   Genes: WP_004151769.1

2. 2-fluorobenzoate,NADH:oxygen oxidoreductase (1,2-hydroxylating)
   2-Fluorobenzoate + H+ + NADH + O2 → 6-Fluorocyclohexadiene-cis,cis-1,2-diol-1-carboxylate + NAD+  (cytoplasm)
   Genes: WP_004151769.1

3. 3-fluorobenzoate,NADH:oxygen oxidoreductase (1,2-hydroxylating)
   3-Fluorobenzoate + H+ + NADH + O2 → 3-Fluorocyclohexadiene-cis,cis-1,2-diol-1-carboxylate + NAD+  (cytoplasm)
   Genes: WP_004151769.1

4. 3-fluorocyclohexadiene-cis,cis-1,2-diol-1-carboxylate:NAD+oxidoreductase (decarboxylating)
   3-Fluorocyclohexadiene-cis,cis-1,2-diol-1-carboxylate + NAD+ → 3-Fluorocatechol + CO2 + NADH  (cytoplasm)
   Genes: WP_002893888.1

5. 3-fluorocatechol:oxygen 1,2-oxidoreductase
   3-Fluorocatechol + O2 ⇌ 2-Fluoro-cis,cis-muconate + 2 H+  (cytoplasm)
   Genes: HK31_RS06510 or WP_002906469.1

6. 3-fluorobenzoate,NADH:oxygen oxidoreductase (1,2-hydroxylating)
   3-Fluorobenzoate + H+ + NADH + O2 → 5-Fluorocyclohexadiene-cis,cis-1,2-diol-1-carboxylate + NAD+  (cytoplasm)
   Genes: WP_004151769.1

7. 5-Fluorocyclohexadiene-cis,cis-1,2-diol-1-carboxylate:NAD+oxidoreductase (decarboxylating)
   5-Fluorocyclohexadiene-cis,cis-1,2-diol-1-carboxylate + NAD+ ⇌ 4-Fluorocatechol + CO2 + NADH  (cytoplasm)
   Genes: WP_002893888.1

8. 4-fluorocyclohexadiene-cis,cis-1,2-diol-1-carboxylate:NAD+oxidoreductase (decarboxylating)
   4-Fluorocyclohexadiene-cis,cis-1,2-diol-1-carboxylate + NAD+ ⇌ 4-Fluorocatechol + CO2 + NADH  (cytoplasm)
   Genes: WP_002893888.1

9. 4-fluorocatechol:oxygen 1,2-oxidoreductase
   4-Fluorocatechol + O2 ⇌ 3-Fluoro-cis,cis-muconate + 2 H+  (cytoplasm)
   Genes: WP_002906469.1 or HK31_RS06510

10. 4-fluorobenzoate,NADH:oxygen oxidoreductase (1,2-hydroxylating)
   4-Fluorobenzoate + H+ + NADH + O2 → 4-Fluorocyclohexadiene-cis,cis-1,2-diol-1-carboxylate + NAD+  (cytoplasm)
   Genes: WP_004151769.1

Subsystem: Fluorobenzoate degradation